# C5-Branched dibasic acid metabolism - Bradyrhizobium sp. ORS 285
KEGG pathway bro00660
Organism: Bradyrhizobium sp. ORS 285 (Prokaryotes > Bacteria > Alphaproteobacteria > Bradyrhizobium)
Genes are placed on KEGG's reference pathway by orthology. The organism may not use every step.
Class: Metabolism > Carbohydrate metabolism

## Isoleucine biosynthesis, pyruvate => 2-oxobutanoate (module M00535, partly present)
Step 1: Pyruvate => (R)-2-Methylmalate. Reaction R07399. No gene is listed for this step.
Step 2: (R)-2-Methylmalate <=> 2-Methylmaleate. (R)-2-Methylmalate <=> 2-Methylmaleate + H2O (R03896, EC 4.2.1.35). Catalysed by 3-isopropylmalate/(R)-2-methylmalate dehydratase large subunit: leuC (BRAD285_7283), leuC (BRAD285_1722); 3-isopropylmalate/(R)-2-methylmalate dehydratase small subunit: leuD (BRAD285_7275), leuD (BRAD285_1721).
Step 3: 2-Methylmaleate <=> D-erythro-3-Methylmalate. 2-Methylmaleate + H2O <=> D-erythro-3-Methylmalate (R03898, EC 4.2.1.35). Catalysed by 3-isopropylmalate/(R)-2-methylmalate dehydratase large subunit: leuC; 3-isopropylmalate/(R)-2-methylmalate dehydratase small subunit: leuD.
Step 4: D-erythro-3-Methylmalate <=> 2-Oxobutanoate. 2-Oxobutanoate + CO2 + NADH + H+ <=> D-erythro-3-Methylmalate + NAD+ (R00994, EC 1.1.1.85). Catalysed by 3-isopropylmalate dehydrogenase: leuB (BRAD285_7295), leuB (BRAD285_4891).

## Further reactions
- Pyruvate => Parapyruvate. Parapyruvate <=> 2 Pyruvate (R00008, EC 4.1.3.17). Catalysed by 4-hydroxy-4-methyl-2-oxoglutarate aldolase: ligK (BRAD285_4999).
- Pyruvate => (S)-2-Acetolactate. (S)-2-Acetolactate + CO2 <=> 2 Pyruvate (R00226, EC 2.2.1.6). Catalysed by acetolactate synthase I/II/III large subunit: ilvI (BRAD285_1644), BRAD285_4219, BRAD285_0956, BRAD285_3518, BRAD285_4745; acetolactate synthase I/III small subunit: ilvH (BRAD285_1646).
- Itaconate <=> Itaconyl-CoA. ATP + Itaconate + CoA <=> ADP + Orthophosphate + Itaconyl-CoA (R02404, EC 6.2.1.5). Catalysed by succinyl-CoA synthetase alpha subunit: sucD (BRAD285_7238); succinyl-CoA synthetase beta subunit: sucC (BRAD285_7239).
- Itaconyl-CoA <=> Itaconate. Succinyl-CoA + Itaconate <=> Succinate + Itaconyl-CoA (R02407, EC 2.8.3.-). Catalysed by itaconate CoA-transferase: BRAD285_0943, BRAD285_2514.
- (S)-2-Methylmalate <=> (3S)-Citramalyl-CoA. Succinyl-CoA + (S)-2-Methylmalate <=> Succinate + (3S)-Citramalyl-CoA (R03154, EC 2.8.3.22). Catalysed by itaconate CoA-transferase: BRAD285_0943, BRAD285_2514.
